GCF_964241105.1 (pascalaldo/bigg_models_data): Murein Biosynthesis
Organism: an organism or community that the file does not name
10 reactions and 6 genes.
The model file names no subsystems; reactions are grouped by the subsystem or pathway that their identifiers have in BiGG, VMH, KEGG or MetaCyc, so a group may be only a fragment of its pathway.

- H2O + Two linked disacharide pentapeptide and tripeptide murein units (uncrosslinked, middle of chain) => D-Alanine + Two linked disacharide tetrapeptide and tripeptide murein units (uncrosslinked, middle of chain) in the periplasm. Murein D,D-carboxypeptidase (murein5p3p) (periplasm) (EC 3.4.16.4), encoded by CLOINNGCF_964241105_01945.
- 2 Undecaprenyl-diphospho-N-acetylmuramoyl-(N-acetylglucosamine)-L-ala-D-glu-meso-2,6-diaminopimeloyl-D-ala-D-ala [cytosol] => 2 H+ [cytosol] + Two linked disacharide pentapeptide murein units (uncrosslinked, middle of chain) [periplasm] + 2 Undecaprenyl diphosphate [cytosol]. Murein polymerizing transglycosylase, encoded by CLOINNGCF_964241105_03385 or CLOINNGCF_964241105_09360 or CLOINNGCF_964241105_11250 or CLOINNGCF_964241105_13730 or CLOINNGCF_964241105_19120 or (CLOINNGCF_964241105_03385 and CLOINNGCF_964241105_11250) or (CLOINNGCF_964241105_09360 and CLOINNGCF_964241105_13730) or (CLOINNGCF_964241105_11250 and CLOINNGCF_964241105_13730).
- Two linked disacharide pentapeptide murein units (uncrosslinked, middle of chain) => D-Alanine + Two disacharide linked murein units, pentapeptide crosslinked tetrapeptide (A2pm->D-ala) (middle of chain) in the periplasm. Murein crosslinking transpeptidase 1A:(A2pm->D-ala) (periplasm), encoded by CLOINNGCF_964241105_03385 or CLOINNGCF_964241105_13730.
- H2O + Two disacharide linked murein units, pentapeptide crosslinked tetrapeptide (A2pm->D-ala) (middle of chain) => D-Alanine + Two disacharide linked murein units, tetrapeptide corsslinked tetrapeptide (A2pm->D-ala) (middle of chain) in the periplasm. Murein D,D-carboxypeptidase (murein5px4p) (periplasm) (EC 3.4.16.4), encoded by CLOINNGCF_964241105_01945.
- Two linked disacharide pentapeptide murein units (uncrosslinked, middle of chain) => D-Alanyl-D-alanine + Two disacharide linked murein units, pentapeptide corsslinked tripeptide (A2pm->A2pm) (middle of chain) in the periplasm. Murein crosslinking transpeptidase 1B:(A2pm->A2pm) (periplasm), encoded by CLOINNGCF_964241105_03385 or CLOINNGCF_964241105_13730.
- H2O + Two linked disacharide pentapeptide murein units (uncrosslinked, middle of chain) => D-Alanine + Two linked disacharide pentapeptide and tetrapeptide murein units (uncrosslinked, middle of chain) in the periplasm. Murein D,D-carboxypeptidase (murein5p5p) (periplasm) (EC 3.4.16.4), encoded by CLOINNGCF_964241105_01945.
- H2O + Two linked disacharide pentapeptide and tetrapeptide murein units (uncrosslinked, middle of chain) => D-Alanine + Two linked disacharide tetrapeptide murein units (uncrosslinked, middle of chain) in the periplasm. Murein D,D-carboxypeptidase (murein5p4p) (periplasm) (EC 3.4.16.4), encoded by CLOINNGCF_964241105_01945.
- Two linked disacharide pentapeptide murein units (uncrosslinked, middle of chain) [periplasm] + Undecaprenyl-diphospho-N-acetylmuramoyl-(N-acetylglucosamine)-L-ala-D-glu-meso-2,6-diaminopimeloyl-D-ala-D-ala [cytosol] => H+ [cytosol] + Three linked disacharide pentapeptide murein units (uncrosslinked, middle of chain) [periplasm] + Undecaprenyl diphosphate [cytosol]. Murein polymerizing transglycosylase 2 (three linked units), encoded by CLOINNGCF_964241105_03385 or CLOINNGCF_964241105_09360 or CLOINNGCF_964241105_11250 or CLOINNGCF_964241105_13730 or (CLOINNGCF_964241105_03385 and CLOINNGCF_964241105_11250) or (CLOINNGCF_964241105_09360 and CLOINNGCF_964241105_13730) or (CLOINNGCF_964241105_11250 and CLOINNGCF_964241105_13730).
- Three linked disacharide pentapeptide murein units (uncrosslinked, middle of chain) => 2 D-Alanine + Three disacharide linked murein units (pentapeptide crosslinked tetrapeptide (A2pm->D-ala) tetrapeptide corsslinked tetrapeptide (A2pm->D-ala)) (middle of chain) in the periplasm. Murein crosslinking transpeptidase 1A:(A2pm->D-ala) (periplasm), encoded by CLOINNGCF_964241105_03385 or CLOINNGCF_964241105_13730.
- H2O + Three disacharide linked murein units (pentapeptide crosslinked tetrapeptide (A2pm->D-ala) tetrapeptide corsslinked tetrapeptide (A2pm->D-ala)) (middle of chain) => D-Alanine + Three disacharide linked murein units (tetrapeptide crosslinked tetrapeptide (A2pm->D-ala) & tetrapeptide corsslinked tetrapeptide (A2pm->D-ala)) (middle of chain) in the periplasm. Murein D,D-carboxypeptidase (murein5px4px4p) (periplasm) (EC 3.4.16.4), encoded by CLOINNGCF_964241105_01945.